Phosphonate and phosphinate metabolism in Pseudomonas paraeruginosa PA7
Subsystem of Pseudomonas_aeruginosa_PA7_SEED_model (liaochen1988/Source_code_for_Pseudomonas_Metabolomics_Paper), a genome-scale metabolic model of Pseudomonas paraeruginosa PA7. It holds 3 reactions and 4 genes.
The model file names no subsystems; reactions are grouped by the subsystem or pathway that their identifiers have in BiGG, VMH, KEGG or MetaCyc, so a group may be only a fragment of its pathway.

1. CTP:ethanolamine-phosphate cytidylyltransferase, EC 2.7.7.14
   CTP + Ciliatine <-> PPi + H+ + CMPciliatine  (cytosol_0)
   Genes: fig|287.6657.peg.1082 or fig|287.6657.peg.5555

2. (2-Aminoethyl)phosphonate:pyruvate aminotransferase, EC 2.6.1.37
   Pyruvate + Ciliatine <-> L-Alanine + Phosphonoacetaldehyde  (cytosol_0)
   Genes: fig|287.6657.peg.4026

3. 2-Phosphonoacetaldehyde phosphonohydrolase, EC 3.11.1.1
   H2O + Phosphonoacetaldehyde -> Phosphate + H+ + Acetaldehyde  (cytosol_0)
   Genes: fig|287.6657.peg.4025